One subsystem of Path2Models BMID000000140804, a genome-scale metabolic model of Jonesia denitrificans (strain ATCC 14870 / DSM 20603 / CIP 55134): 11 reactions and 16 genes.
The model assigns no subsystems; reactions are grouped by the KEGG pathway of their KEGG reaction, so a group may be only a fragment of its pathway. Arrows are two-way because the pipeline did not curate directions.

1. O3-acetyl-L-serine:hydrogen-sulfide 2-amino-2-carboxyethyltransferase, EC 2.5.1.47, 2.5.1.49, 2.5.1.65, 4.2.99.8
   acetate + L-cysteine zwitterion <=> O-acetyl-L-serine zwitterion + hydrogen sulfide  (intracellular)
   Genes: Jden_0952 or Jden_2538 or MetaCyc_GH77_982_MONOMER

2. acetyl-CoA:L-serine O-acetyltransferase, EC 2.3.1.30
   CoA + O-acetyl-L-serine zwitterion <=> acetyl-CoA(4-) + L-serine  (intracellular)
   Genes: Jden_0951 or MetaCyc_GH77_981_MONOMER

3. O4-succinyl-L-homoserine:hydrogen sulfide S-(3-amino-3-carboxypropyl)transferase, EC 2.5.1.-, 2.5.1.48, 4.2.99.9
   O-succinyl-L-homoserinate(1-) + hydrogen sulfide <=> homocysteine zwitterion + succinate(2-)  (intracellular)
   Genes: Jden_2393 or Jden_1681

4. Hydrogen-sulfide:ferredoxin oxidoreductase, EC 1.8.7.1
   8 H(+) + 3 reduced ferredoxin + HSO(3)(-) <=> 3 oxidized ferredoxin + 3 H2O + hydrogen sulfide  (intracellular)
   Genes: Jden_0662 or MetaCyc_GH77_680_MONOMER

5. hydrogen-sulfide:NADP+ oxidoreductase, EC 1.8.1.2, 1.8.2.2
   3 H2O + 3 NADP(+) + hydrogen sulfide <=> 3 H(+) + 3 NADPH + HSO(3)(-)  (intracellular)
   Genes: Jden_0662 or MetaCyc_GH77_680_MONOMER

6. adenosine 3',5'-bisphosphate,sulfite:oxidized-thioredoxin oxidoreductase (3'-phosphoadenosine-5'-phosphosulfate -forming), EC 1.8.4.8
   H(+) + thioredoxin disulfide + adenosine 3',5'-bisphosphate + HSO(3)(-) <=> thioredoxin + 3'-phosphoadenosine-5'-phosphosulfate  (intracellular)
   Genes: Jden_0661 or MetaCyc_GH77_679_MONOMER

7. ATP:adenylylsulfate 3'-phosphotransferase, EC 2.7.1.25
   H(+) + 3'-phosphoadenosine-5'-phosphosulfate + ADP <=> adenosine 5'-phosphosulfate + ATP  (intracellular)
   Genes: MetaCyc_GH77_677_MONOMER

8. ATP:sulfate adenylyltransferase, EC 2.7.7.4
   H(+) + ATP + sulfate <=> diphosphate(3-) + adenosine 5'-phosphosulfate  (intracellular)
   Genes: Jden_0659 or Jden_0660 or MetaCyc_GH77_678_MONOMER or MetaCyc_GH77_603_MONOMER or MetaCyc_GH77_677_MONOMER

9. ADP:sulfate adenylyltransferase, EC 2.7.7.5
   H(+) + sulfate + ADP <=> adenosine 5'-phosphosulfate + phosphate  (intracellular)
   Genes: Jden_0659 or Jden_0660

10. Adenylylsulfate sulfohydrolase, EC 3.6.2.1
   H2O + adenosine 5'-phosphosulfate <=> 2 H(+) + AMP + sulfate  (intracellular)
   Genes: Jden_0659 or Jden_0660

11. hydrogen-sulfide:acceptor oxidoreductase, EC 1.8.99.1
   3 H2O + hydrogen sulfide + an oxidized electron acceptor <=> 6 H(+) + AH2 + HSO(3)(-)  (intracellular)
   Genes: Jden_0662

Genes: Jden_0659, Jden_0660, MetaCyc_GH77_678_MONOMER, MetaCyc_GH77_603_MONOMER, MetaCyc_GH77_677_MONOMER, Jden_2393, Jden_1681, Jden_0952, Jden_2538, MetaCyc_GH77_982_MONOMER, Jden_0951, MetaCyc_GH77_981_MONOMER, Jden_0662, MetaCyc_GH77_680_MONOMER, Jden_0661, MetaCyc_GH77_679_MONOMER

Subsystem: Sulfur metabolism